Pentose and glucuronate interconversions in Fusobacterium sp. 4_8
Subsystem of AGORA 1.03 Fusobacterium sp. 4_8, a genome-scale metabolic model of Fusobacterium sp. 4_8. It holds 3 reactions and 3 genes.

- D-ribulose 5-phosphate(2-) ⇌ D-Arabinose 5-phosphate in the cytosol. arabinose-5-phosphate isomerase (EC 5.3.1.13), encoded by 469607.5.peg.1128.
- L-Ribulose 5-phosphate ⇌ L-Xylulose 5-phosphate in the cytosol. L-ribulose-5-phosphate 3-epimerase, encoded by 469607.5.peg.1281.
- H2O + 2 NAD+ + UDPglucose ⇌ 3 H+ + 2 NADH + UDP-D-glucuronate in the cytosol. UDPglucoseNAD+ oxidoreductase, encoded by 469607.5.peg.248.